Vitamin B2 metabolism in Streptococcus agalactiae BSU447
Subsystem of AGORA2 Streptococcus agalactiae BSU447, a genome-scale metabolic model of Streptococcus agalactiae BSU447, version 2.01. It holds 13 reactions and 15 genes.

reaction | equation | compartment | EC | gene rule | PMID
3,4-Dihydroxy-2-butanone-4-phosphate synthase | D-ribulose 5-phosphate(2-) => 3,4-dihydroxy-2-butanone 4-phosphate + Formate + proton | cytosol | 4.1.99.12 | 1105280.3.994_6.peg | -
riboflavin synthase | 4-(1-D-Ribitylamino)-5-aminouracil + 3,4-dihydroxy-2-butanone 4-phosphate => 6,7-Dimethyl-8-(1-D-ribityl)lumazine + 2 Water + hydrogenphosphate | cytosol | 2.5.1.9 | 1105280.3.993_8.peg | -
riboflavin synthase | 2 6,7-Dimethyl-8-(1-D-ribityl)lumazine => 4-(1-D-Ribitylamino)-5-aminouracil + Riboflavin | cytosol | 2.5.1.9 | 1105280.3.995_10.peg | -
Riboflavin Kinase | ATP + Riboflavin => ADP + FMN + proton | cytosol | 2.7.1.26 | 1105280.3.175_19_17.peg | -
FMN Adenylyltransferase | ATP + FMN + proton => Flavin adenine dinucleotide oxidized + Diphosphate | cytosol | 2.7.7.2 | 1105280.3.175_19_17.peg | -
FMN reductase | FMN + proton + Nicotinamide adenine dinucleotide - reduced => Reduced FMN + Nicotinamide adenine dinucleotide | cytosol | 1.5.1.29 | WP_000766630.1 or QOR44_RS05410 [WP_000673640.1] | -
diaminohydroxyphosphoribosylaminopryrimidine deaminase (25drapp) | 2,5-Diamino-6-(ribosylamino)-4-(3H)-pyrimidinone 5-phosphate + Water + proton => 5-Amino-6-(5-phosphoribosylamino)uracil + Ammonium | cytosol | 3.5.4.26 | 1105280.3.996_2_5.peg | -
5-amino-6-(5-phosphoribosylamino)uracil reductase | 5-Amino-6-(5-phosphoribosylamino)uracil + proton + Nicotinamide adenine dinucleotide phosphate - reduced => 5-Amino-6-(5-phosphoribitylamino)uracil + Nicotinamide adenine dinucleotide phosphate | cytosol | 1.1.1.193 | 1105280.3.996_2_5.peg | -
pyrimidine phosphatase | 5-Amino-6-(5-phosphoribitylamino)uracil + Water => 4-(1-D-Ribitylamino)-5-aminouracil + hydrogenphosphate | cytosol | 3.1.3.- | - | -
GTP cyclohydrolase II | GTP + 3 Water => 2,5-Diamino-6-hydroxy-4-(5-phosphoribosylamino)-pyrimidine + Formate + 2 proton + Diphosphate | cytosol | 3.5.4.25 | 1105280.3.994_6.peg | -
diaminohydroxyphosphoribosylaminopyrimidine deaminase | 2,5-Diamino-6-hydroxy-4-(5-phosphoribosylamino)-pyrimidine + Water + proton => 5-Amino-6-(5-phosphoribosylamino)uracil + Ammonium | cytosol | 3.5.4.26 | SAG0096_RS116800 and SAG0096_RS116800 | -
GTP diphosphokinase | ATP + GTP => AMP + Guanosine 3-diphosphate 5-triphosphate + proton | cytosol | 2.7.6.5 | SAG0096_RS112945 or (SAG0096_RS115745 or WP_000061344.1 or QOR44_RS09180 [WP_000237872.1] or WP_000449644.1 or SAG0096_RS114545) | -
5-Nucleotidase (dTMP) | Water + NMN => hydrogenphosphate + N-Ribosylnicotinamide | cytosol | 3.1.3.35, 3.1.3.5, 3.1.3.89 | SAG0096_RS115725 | -